L-arginine biosynthesis IV (archaebacteria) in Limosilactobacillus reuteri
Subsystem of I49 (AGStecher/OMM12-Resource), a genome-scale metabolic model of Limosilactobacillus reuteri. It holds 5 reactions and 6 genes.

reaction | equation | compartment | EC | gene rule | PMID
hydrogen-carbonate:L-glutamine amido-ligase (ADP-forming, carbamate-phosphorylating) | H2O + 2 ATP + L-Glutamine + H2CO3 => Phosphate + 2 H+ + 2 ADP + L-Glutamate + Carbamoylphosphate | cytosol | 6.3.5.5, 2.7.2.9 | (QQR14762_1 or QQR15499_1) and QQR15500_1 | -
Carbamoyl-phosphate:L-ornithine carbamoyltransferase | Carbamoylphosphate + Ornithine => Phosphate + H+ + Citrulline | cytosol | 2.1.3.3 | QQR15179_1 | -
L-Citrulline:L-aspartate ligase (AMP-forming) | ATP + Citrulline + L-Aspartate => PPi + 2 H+ + AMP + L-Argininosuccinate | cytosol | 6.3.4.5 | QQR14885_1 | -
2-(Nomega-L-arginino)succinate arginine-lyase (fumarate-forming) | L-Argininosuccinate <=> Fumarate + L-Arginine | cytosol | 4.3.2.1 | QQR14884_1 | -
rxn07456 | 2 ATP + NH3 + H2CO3 => Phosphate + 2 H+ + 2 ADP + Carbamoylphosphate | cytosol | 6.3.5.5, 2.7.2.9 | (QQR14762_1 or QQR15499_1) and QQR15500_1 | -

Genes: QQR14762_1, QQR15499_1, QQR15500_1, QQR14884_1, QQR15179_1, QQR14885_1